Model Exported from COBRA Toolbox (emilpaulitz/PCM): Modeling
Organism: an organism or community that the file does not name
12 reactions and 1 gene.

1. Directing photons to PSII (PSII_Photon)
   Photon [chloroplast] → PSII photon [thylakoid]

2. Directing photons to PSI (PSI_Photon)
   Photon [chloroplast] → PSI photon [thylakoid]

3. Ferredoxin:NADP+ oxidoreductase (R01195_h), EC 1.18.1.2
   2 Oxidized ferredoxin + Reduced nicotinamide adenine dinucleotide phosphate → H+ + 2 Reduced ferredoxin + NADP+  (chloroplast)
   Genes: COBRAProtein664

4. Nannochloropsis pigment fraction assembly (@Nan_pigm)
   92.6 Chlorophyll a + beta-Carotene + 37.4 Violaxanthin + Zeaxanthin + 3.5 Antheraxanthin + 4.5 Canthaxanthin + 6.7 Astaxanthin → Nannochloropsis pigment fraction  (chloroplast)

5. Nannochloropsis pigments -> Chloroplast pigment fraction (@Nan_chlpig)
   Nannochloropsis pigment fraction → Chloroplast pigment fraction  (chloroplast)

6. Nannochloropsis chloroplast biomass (@Nan_bio)
   5 H+ + 10 Adenosine 5'-triphosphate + 5 H2O + 5 Reduced nicotinamide adenine dinucleotide phosphate + 2.5 Oxygen + Nannochloropsis chloroplast protein + Nannochloropsis chloroplast membrane lipid fraction + Nannochloropsis pigment fraction → 10 Adenosine 5'-diphosphate + 10 Orthophosphate + 5 NADP+  (chloroplast)

7. Chlamydomonas pigment fraction assembly (@Chl_pigm)
   100 Chlorophyll a + 13.17 beta-Carotene + 0.85 alpha-Carotene + 9.25 Violaxanthin + 7.21 Neoxanthin + 49.68 Chlorophyll b + 16.69 Lutein → Chlamydomonas pigment fraction  (chloroplast) Closed in the default model.

8. Chamydomonas pigments -> Chloroplast pigment fraction (@Chl_chlpig)
   Chlamydomonas pigment fraction → Chloroplast pigment fraction  (chloroplast) Closed in the default model.

9. Chlamydomonas chloroplast biomass (@Chl_bio)
   5 H+ + 10 Adenosine 5'-triphosphate + 5 H2O + 5 Reduced nicotinamide adenine dinucleotide phosphate + 2.5 Oxygen + Chlamydomonas chloroplast protein + Chlamydomonas chloroplast membrane lipid fraction + Chlamydomonas pigment fraction → 10 Adenosine 5'-diphosphate + 10 Orthophosphate + 5 NADP+  (chloroplast) Closed in the default model.

10. Phaeodactylum pigment fraction assembly (@Pha_pigm)
   100 Chlorophyll a → Phaeodactylum pigment fraction  (chloroplast) Closed in the default model.

11. Phaeodactylum pigments -> Chloroplast pigment fraction (@Pha_chlpig)
   Phaeodactylum pigment fraction → Chloroplast pigment fraction  (chloroplast) Closed in the default model.

12. Phaeodactylum chloroplast biomass (@Pha_bio)
   5 H+ + 10 Adenosine 5'-triphosphate + 5 H2O + 5 Reduced nicotinamide adenine dinucleotide phosphate + 2.5 Oxygen + Phaeodactylum chloroplast protein + Phaeodactylum chloroplast membrane lipid fraction + Phaeodactylum pigment fraction → 10 Adenosine 5'-diphosphate + 10 Orthophosphate + 5 NADP+  (chloroplast) Closed in the default model.